PC9.15_draft (dr-richard-barker/Myco_tissue_RNAseq): Caffeine metabolism
Organism: an organism or community that the file does not name
3 reactions and 1 gene.
The model file names no subsystems; reactions are grouped by the subsystem or pathway that their identifiers have in BiGG, VMH, KEGG or MetaCyc, so a group may be only a fragment of its pathway.

1. rxn07729, EC 1.13.12.-, 1.14.13.179, 1.14.14.1
   Caffeine + NADPH + O2 + H+ -> Paraxanthine + H2O + NADP + Formaldehyde  (cytosol)
   Genes: KAJ8702959.1

2. rxn07733, EC 1.14.14.1
   Paraxanthine -> 1-Methylxanthine  (cytosol)
   Genes: KAJ8702959.1

3. rxn07735, EC 1.14.14.1
   Paraxanthine -> 1,7-Dimethyluric acid  (cytosol)
   Genes: KAJ8702959.1